Pathway: Biosynthesis of ansamycins - Streptomyces sp. ID38640
KEGG pathway stid01051
Organism: Streptomyces sp. ID38640 (Prokaryotes > Bacteria > Actinomycetota > Streptomyces)
Projected from a reference pathway through KEGG orthologs, so not all of it need apply to this organism.
Only part of this genome's gene assignments is listed here.
Class: Metabolism > Metabolism of terpenoids and polyketides

[Reactions]
Aminofructose 6-phosphate => Iminoerythrose 4-phosphate. Aminofructose 6-phosphate + D-Ribose 5-phosphate <=> Iminoerythrose 4-phosphate + Sedoheptulose 7-phosphate (R06590, EC 2.2.1.1). Catalysed by transketolase: G7Z12_05470.
